Escherichia coli str. K-12 substr. MG1655 merged with RP_model_1_1 (brsynth/rptools): seed:L-Arabinose utilization/Arabinose to Oxoglutarate
Organism: Escherichia coli K-12
3 reactions and 5 genes.
The model file names no subsystems; reactions are grouped by the subsystem or pathway that their identifiers have in BiGG, VMH, KEGG or MetaCyc, so a group may be only a fragment of its pathway.

reaction | equation | compartment | EC | gene rule | PMID
R27FD2E39 | L-arabinose <=> L-ribulose | cytoplasm | 5.3.1.4 | ARAA_ECOLI | -
R23491995 | ATP + L-ribulose => H(+) + ADP + L-ribulose 5-phosphate | cytoplasm | 2.7.1.16 | ARAB_ECOLI | -
R3141C59B | D-xylulose 5-phosphate <=> L-ribulose 5-phosphate | cytoplasm | 5.1.3.4 | ARAD_ECOLI or SGBE_ECOLI or ULAF_ECOLI | -

Genes: ARAB_ECOLI, ARAA_ECOLI, ARAD_ECOLI, SGBE_ECOLI, ULAF_ECOLI